Cysteine Metabolism in an organism or community that the file does not name
Subsystem of SRR9275469.asm1 (Gibbons-Lab/2021_microbiome_course_data), a genome-scale metabolic model of an organism or community that the file does not name. It holds 16 reactions and 24 genes.
The model file names no subsystems; reactions are grouped by the subsystem or pathway that their identifiers have in BiGG, VMH, KEGG or MetaCyc, so a group may be only a fragment of its pathway.

1. 3-sulfino-alanine transaminase (irreversible), EC 2.6.1.1
   3-Sulfino-L-alanine + 2-Oxoglutarate + H+ <=> 3-Sulfinopyruvate + L-Glutamate  (cytosol)
   Genes: k141_48_47 or k141_50_12

2. Alanyl aminopeptidase (cys-gly), EC 3.4.11.1, 3.4.11.2, 3.4.11.23, 3.4.13.-, 3.4.13.18
   Cys Gly + H2O => L-Cysteine + Glycine  (cytosol)
   Genes: k141_104_34 or k141_143_96 or k141_55_86 or (k141_35_45 and k141_94_11)

3. Cysteine Desulfhydrase, EC 4.4.1.1, 4.4.1.28, 4.4.1.8
   L-Cysteine + H2O => Hydrogen sulfide + Ammonium + Pyruvate  (cytosol)
   Genes: k141_104_96 or k141_106_87 or k141_143_76 or k141_40_17 or k141_55_178

4. Cysteine synthase, EC 2.5.1.47, 2.5.1.65
   O-Acetyl-L-serine + Hydrogen sulfide => Acetate + L-Cysteine + H+  (cytosol)
   Genes: k141_104_96 or k141_151_49 or k141_32_81

5. Cysteine transaminase, EC 2.6.1.1, 2.6.1.3
   2-Oxoglutarate + L-Cysteine => L-Glutamate + Mercaptopyruvate  (cytosol)
   Genes: k141_48_47 or k141_50_12

6. Cysteine synthase, EC 2.5.1.47, 2.5.1.65
   O-Acetyl-L-serine + Hydrogen sulfide => Acetate + L-Cysteine + H+  (cytosol)
   Genes: k141_151_49

7. ASPA2
   3-Sulfino-L-alanine + 2-Oxoglutarate + H+ => 3-Sulfinopyruvate + L-Glutamate  (cytosol)
   Genes: k141_50_12

8. Sulfate adenyltransferase, EC 2.7.7.4
   ATP + GTP + H2O + Sulfate => Adenosine 5'-phosphosulfate + GDP + Phosphate + Diphosphate  (cytosol)
   Genes: k141_106_4 and k141_106_5

9. Adenylyl-sulfate kinase, EC 2.7.1.25
   Adenosine 5'-phosphosulfate + ATP => ADP + H+ + 3'-Phosphoadenylyl sulfate  (cytosol)
   Genes: k141_106_4 or k141_106_6 or (k141_106_4 and k141_106_5)

10. Phosphoadenylyl-sulfate reductase (thioredoxin), EC 1.8.4.8
   3'-Phosphoadenylyl sulfate + Reduced thioredoxin => 2 H+ + Adenosine 3',5'-bisphosphate + Sulfite + Oxidized thioredoxin  (cytosol)
   Genes: k141_106_77 or k141_55_17

11. 3',5'-bisphosphate nucleotidase, EC 3.1.3.7, 3.1.3.97
   H2O + Adenosine 3',5'-bisphosphate => AMP + Phosphate  (cytosol)
   Genes: k141_106_8

12. Sulfite reductase (NADPH2), EC 1.8.1.2
   5 H+ + 3 Nicotinamide adenine dinucleotide phosphate - reduced + Sulfite => 3 H2O + Hydrogen sulfide + 3 Nicotinamide adenine dinucleotide phosphate  (cytosol)
   Genes: k141_161_35 or k141_32_40

13. Serine O-acetyltransferase, EC 2.3.1.30
   Acetyl-CoA + L-Serine <=> O-Acetyl-L-serine + Coenzyme A  (cytosol)
   Genes: k141_151_48 or k141_158_62

14. Cysteine synthase  Thiosulfate, EC 2.5.1.47, 2.5.1.49, 4.2.99.8
   O-Acetyl-L-serine + Reduced thioredoxin + Thiosulfate => Acetate + L-Cysteine + H+ + Sulfite + Oxidized thioredoxin  (cytosol)
   Genes: k141_104_96 or k141_151_49

15. O-acetyl-L-serine sulfhydrylase, EC 2.5.1.47
   O-Acetyl-L-serine + Thiosulfate => Acetate + S-Sulfo-L-cysteine  (cytosol)
   Genes: k141_143_76 or k141_151_49

16. S-sulfo-L-cysteine sulfite lyase
   2 Reduced glutathione + S-Sulfo-L-cysteine => L-Cysteine + Oxidized glutathione + H+ + Sulfite  (cytosol)